D-Arginine and D-ornithine metabolism in an organism or community that the file does not name
Subsystem of 867 (emmaatlls/git_repository_emma), a genome-scale metabolic model of an organism or community that the file does not name. It holds 4 reactions and 1 gene.
The model file names no subsystems; reactions are grouped by the subsystem or pathway that their identifiers have in BiGG, VMH, KEGG or MetaCyc, so a group may be only a fragment of its pathway.

reaction | equation | compartment | EC | gene rule | PMID
ORNR | Ornithine => D-Ornithine | cytosol | - | NKCLLO_02654 | -
O45AM | D-Ornithine => (2R,4S)-2,4-diaminopentanoate + H+ | cytosol | - | - | -
DOP2 | (2R,4S)-2,4-diaminopentanoate + H2O + NAD+ => 2-amino-4-oxopentanoate + NADH + Ammonium | cytosol | - | - | -
A24T | 2-amino-4-oxopentanoate + CoA => Acetyl-CoA + D-Alanine | cytosol | - | - | -